De Novo Triacylglycerol Biosynthesis TG(16:1(9Z)/18:4(6Z,9Z,12Z,15Z)/20:1(11Z)) (SMP0074378, PW075394)

Organism: Bos taurus
Category: Metabolic
Propagated by homology from PW022448

Summary:
A triglyceride (TG, triacylglycerol, TAG, or triacylglyceride) is an ester derived from glycerol and three fatty acids. Triglycerides are the main constituents of body fat in humans and other animals, as well as vegetable fat. They are also present in the blood to enable the bidirectional transference of adipose fat and blood glucose from the liver, and are a major component of human skin oils (Wikipedia). De novo biosynthesis of triglycerides is also known as the phosphatidic acid pathway, and it is mainly associated with the liver and adipose tissue. All membrane-localized enzymes are coloured dark green in the image. First, dihydroxyacetone phosphate (or glycerone phosphate) from glycolysis is used by the cytosolic enzyme glycerol-3-phosphate dehydrogenase [NAD(+)] to synthesize sn-glycerol 3-phosphate. Second, the mitochondrial outer membrane enzyme glycerol-3-phosphate acyltransferase esterifies an acyl-group to the sn-1 position of sn-glycerol 3-phosphate to form 1-acyl-sn-glycerol 3-phosphate (lysophosphatidic acid or LPA). The next three steps are localized to the endoplasmic reticulum membrane. The enzyme 1-acyl-sn-glycerol-3-phosphate acyltransferase converts LPA into phosphatidic acid (1,2-diacyl-sn-glycerol 3-phosphate) by esterifying an acyl-group to the sn-2 position of the glycerol backbone. Next, magnesium-dependent phosphatidate phosphatase catalyzes the conversion of phosphatidic acid into diacylglycerol. Last, the enzyme diacylglycerol O-acyltransferase synthesizes triacylglycerol from diacylglycerol and a fatty acyl-CoA.

Steps:
1. NADH + Dihydroxyacetone phosphate + Hydrogen Ion => NAD + Glycerol 3-phosphate; catalysed by Glycerol-3-phosphate dehydrogenase [NAD(+)], cytoplasmic (GPD1)
2. Palmitoleyl-CoA + Glycerol 3-phosphate => Coenzyme A + LPA(16:1(9Z)/0:0); catalysed by Dihydroxyacetone phosphate acyltransferase (GNPAT)
3. Transport: LPA(16:1(9Z)/0:0) [Mitochondrial Outer Membrane] => LPA(16:1(9Z)/0:0) [Endoplasmic Reticulum Membrane]
4. LPA(16:1(9Z)/0:0) + Stearidonoyl-CoA => Coenzyme A + PA(16:1(9Z)/18:4(6Z,9Z,12Z,15Z)); catalysed by 1-acyl-sn-glycerol-3-phosphate acyltransferase alpha (AGPAT1)
5. PA(16:1(9Z)/18:4(6Z,9Z,12Z,15Z)) + Water => DG(16:1(9Z)/18:4(6Z,9Z,12Z,15Z)/0:0) + Phosphate; catalysed by Lipin 1 (LPIN1)
6. DG(16:1(9Z)/18:4(6Z,9Z,12Z,15Z)/0:0) + Gondoyl-CoA => Coenzyme A + TG(16:1(9Z)/18:4(6Z,9Z,12Z,15Z)/20:1(11Z)); catalysed by Diacylglycerol O-acyltransferase 1 (DGAT1)

Linked pathways:
Glycolysis via Dihydroxyacetone phosphate

Proteins:
Glycerol-3-phosphate dehydrogenase [NAD(+)], cytoplasmic (GPD1, Q5EA88); Dihydroxyacetone phosphate acyltransferase (GNPAT, A4IF87); Lipin 1 (LPIN1, E1BPE8); Diacylglycerol O-acyltransferase 1 (DGAT1, Q8MK44); 1-acyl-sn-glycerol-3-phosphate acyltransferase alpha (AGPAT1, Q95JH2)

Metabolites:
Coenzyme A; DG(16:1(9Z)/18:4(6Z,9Z,12Z,15Z)/0:0); Dihydroxyacetone phosphate; Glycerol 3-phosphate; Gondoyl-CoA; Hydrogen Ion; LPA(16:1(9Z)/0:0); NAD; NADH; PA(16:1(9Z)/18:4(6Z,9Z,12Z,15Z)); Palmitoleyl-CoA; Phosphate; Stearidonoyl-CoA; TG(16:1(9Z)/18:4(6Z,9Z,12Z,15Z)/20:1(11Z)); Water

References:
PMID 8944226